Reactions with no subsystem in Salmonella typhimurium (strain 4/74) (part 6 of 6)
Subsystem of Path2Models BMID000000141954, a genome-scale metabolic model of Salmonella typhimurium (strain 4/74). It holds 889 reactions and 584 genes.

reaction | equation | compartment | EC | gene rule | PMID
MNXR35070_i | D-alanine zwitterion + UDP-N-acetylmuramoyl-L-alanyl-γ-D-glutamyl-L-lysyl-D-alanine <=> UDP-N-acetylmuramoyl-L-alanyl-gamma-D-glutamyl-L-lysyl-D-alanyl-D-alanine(3-) + H2O | intracellular | 3.4.17.14 | MetaCyc_GH9O_1039_MONOMER or MetaCyc_GH9O_4106_MONOMER | -
MNXR26369_i | H(+) + UDP-N-acetylmuramoyl-L-alanyl-gamma-D-glutamyl-L-lysyl-D-alanyl-D-alanine(3-) + ADP + phosphate <=> ATP + D-alanyl-D-alanine + UDP-N-acetylmuramoyl-L-alanyl-D-gamma-glutamyl-L-lysine(3-) | intracellular | 6.3.2.10 | MetaCyc_GH9O_157_MONOMER | -
MNXR21182_i | 4 H2O + 2 a peptidoglycan dimer (mycobacteria) <=> H(+) + a peptidoglycan with D,D cross-links (mycobacteria) + 4 D-alanine zwitterion + ω, mono-trans,octa-cis-decaprenyl diphosphate | intracellular | - | - | -
MNXR21372_i | H(+) + ω, mono-trans,octa-cis-decaprenyl diphosphate + a peptidoglycan dimer (mycobacteria) <=> 2 N-acetylglucosamine--N-acetylmuramyl-(pentapeptide) pyrophosphoryl-decaprenol | intracellular | 2.4.1.- | - | -
MNXR21181_i | 4 H2O + 2 a peptidoglycan dimer (mycobacteria) <=> H(+) + a peptidoglycan with L,D cross-links (mycobacteria) + 4 D-alanine zwitterion + ω, mono-trans,octa-cis-decaprenyl diphosphate | intracellular | - | - | -
MNXR26737_i | H2O + L-alanyl-gamma-D-glutamyl-meso-diaminopimelate-D-alanine <=> L-alanyl-gamma-D-glutamyl-meso-diaminopimelate + D-alanine zwitterion | intracellular | 3.4.17.13 | MetaCyc_GH9O_1417_MONOMER | -
MNXR26670_i | L-alanyl-D-glutamate + meso-2,6-diaminopimelic acid dizwitterion <=> L-alanyl-gamma-D-glutamyl-meso-diaminopimelate + H2O | intracellular | - | MetaCyc_GH9O_1576_MONOMER | -
MNXR63920_i | H(+) + a peptidoglycan dimer (meso-diaminopimelate containing) + Undecaprenyl diphosphate <=> 2 N-acetylmuramoyl-L-alanyl-D-glutamyl-meso-2,6-diaminopimelyl-D-alanyl-D-alanine-diphosphoundecaprenyl-N-acetylglucosamine | intracellular | 2.4.1.129 | MetaCyc_GH9O_4134_MONOMER | -
MNXR61525_i | undecaprenyldiphosphonato-N-acetyl-(N-acetylglucosaminyl)muramoyl-L-alanyl-gamma-D-glutamyl-L-lysyl-D-alanyl-D-alanine + peptidoglycan <=> peptidoglycan + Undecaprenyl diphosphate | intracellular | 2.4.1.129 | MetaCyc_GH9O_4335_MONOMER | -
MNXR61879_i | H(+) + CoA + N(2)-(3-carboxylatopropionyl)-L-arginine(1-) <=> L-argininium(1+) + succinyl-CoA | intracellular | 2.3.1.109 | MetaCyc_GH9O_2036_MONOMER | -
MNXR64188_i | H(+) + CoA + succinate(2-) + GTP <=> GDP(2-) + phosphate + succinyl-CoA | intracellular | 6.2.1.4 | MetaCyc_GH9O_2790_MONOMER or MetaCyc_GH9O_2791_MONOMER | -
MNXR61980_i | CoA + O-succinyl-L-homoserinate(1-) <=> L-homoserine zwitterion + succinyl-CoA | intracellular | 2.3.1.46 | MetaCyc_GH9O_5164_MONOMER | -
MNXR63343_i | H(+) + N(2)-succinyl-L-ornithinate(1-) + CoA <=> L-ornithinium(1+) + succinyl-CoA | intracellular | 2.3.1.109 | MetaCyc_GH9O_2036_MONOMER | -
MNXR64196_i | H2O + (S)-2,3,4,5-tetrahydrodipicolinate(2-) + succinyl-CoA <=> CoA + L-2-succinylamino-6-oxoheptanedioate(3-) | intracellular | 2.3.1.117 | MetaCyc_GH9O_271_MONOMER | -
MNXR55552_i | H(+) + guanosine 3',5'-bis(diphosphate) + AMP <=> ATP + GDP(2-) | intracellular | 2.7.6.5 | MetaCyc_GH9O_3668_MONOMER or MetaCyc_GH9O_4632_MONOMER | -
MNXR63988_i | H2O + dGDP + an oxidized NrdH glutaredoxin-like protein <=> GDP(2-) + a reduced NrdH glutaredoxin-like protein | intracellular | 1.17.4.- | - | -
MNXR63987_i | H2O + dADP + an oxidized NrdH glutaredoxin-like protein <=> ADP + a reduced NrdH glutaredoxin-like protein | intracellular | 1.17.4.- | - | -
MNXR62119_i | CDP + an oxidized NrdH glutaredoxin-like protein <=> H2O + dCDP + a reduced NrdH glutaredoxin-like protein | intracellular | 1.17.4.- | - | -
MNXR63986_i | UDP + a reduced NrdH glutaredoxin-like protein <=> H2O + dUDP + an oxidized NrdH glutaredoxin-like protein | intracellular | 1.17.4.- | - | -
Itaconate:CoA ligase (GDP-forming) | H(+) + CoA + itaconate(2-) + GTP <=> itaconyl-CoA(5-) + GDP(2-) + phosphate | intracellular | 6.2.1.4 | MetaCyc_GH9O_2790_MONOMER or MetaCyc_GH9O_2791_MONOMER | -
MNXR22800_i | 2 a biotinylated [BCCP monomer] <=> a biotinylated [BCCP dimer] | intracellular | - | - | -
MNXR61965_i | keto-D-fructuronate <=> D-glucuronate | intracellular | 5.3.1.12 | MetaCyc_GH9O_3907_MONOMER | -
ATP:3'-dephospho-CoA 5-triphosphoribosyltransferase | adenine + 2'-(5''-triphosphoribosyl)-3'-dephospho-CoA <=> ATP + 3'-dephospho-CoA(2-) | intracellular | 2.7.8.25 | MetaCyc_GH9O_2934_MONOMER | -
MNXR24137_i | uracil + an AP(apurinic or apyrimidinic) site created by glycosylic bond cleavage <=> a DNA with uracil | intracellular | 3.2.2.27 | MetaCyc_GH9O_327_MONOMER | -
MNXR62752_i | a [lipoyl-carrier protein] N6-lipoyl-L-lysine + glycine cleavage system lipoyl carrier <=> a [glycine-cleavage complex H protein] N6-lipoyl-L-lysine + lipoylprotein | intracellular | 2.3.1.200 | - | -
MNXR20243_i | O-phosphonato-L-homoserine(2-) + L-cysteine zwitterion <=> L-cystathionine dizwitterion + phosphate | intracellular | 2.5.1.- | MetaCyc_GH9O_5071_MONOMER | -
MNXR57496_i | H(+) + ascorbate + L-dehydroascorbate <=> 2 Ascorbate radical | intracellular | 1.11.1.11 | - | -
MNXR56782_i | 2 H2O + 2 Ascorbate radical <=> 2 H(+) + 2 ascorbate + hydrogen peroxide | intracellular | 1.11.1.11 | - | -
MNXR22154_i | H(+) + 2 ascorbate + hydrogen peroxide <=> ascorbate + 2 H2O + L-dehydroascorbate | intracellular | 1.11.1.11 | - | -
MNXR22392_i | H(+) + H2O + L-dehydroascorbate <=> dehydroascorbate (bicyclic form) | intracellular | - | - | -
MNXR22397_i | 3 H(+) + cyclic-2,3-O-oxalyl-L-threonate <=> dehydroascorbate (bicyclic form) | intracellular | - | - | -
MNXR22393_i | 3 H(+) + L-threonate + oxalate(2-) <=> hydrogen peroxide + dehydroascorbate (bicyclic form) | intracellular | - | - | -
MNXR22391_i | H(+) + 2,3-diketogulonate <=> dehydroascorbate (bicyclic form) | intracellular | - | - | -
citrate hydroxymutase | isocitrate(3-) <=> citrate | intracellular | 4.2.1.3 | STM474_0167 or STM474_1727 | -
3-isopropylmalate dehydratase | (2S)-2-isopropylmalate(2-) <=> (2R,3S)-3-isopropylmalate(2-) | intracellular | 4.2.1.33 | STM474_0117 or STM474_0116 or STM474_0345 or MetaCyc_GH9O_139_MONOMER or MetaCyc_GH9O_140_MONOMER or MetaCyc_GH9O_3264_MONOMER | -
MNXR20574_i | H(+) + ADP + an N-acyl-D-mannosamine 6-phosphate <=> ATP + an N-acyl-D-mannosamine | intracellular | 2.7.1.60 | MetaCyc_GH9O_4150_MONOMER | -
MNXR20028_i | a 3'-terminal unsaturated sugar + a 5'-phosphopolynucleotide <=> a DNA containing abasic site | intracellular | 4.2.99.18 | MetaCyc_GH9O_1864_MONOMER | -
MNXR61737_i | a DNA containing pyrimidine dimer + H2O <=> a DNA containing abasic site | intracellular | 3.2.2.17 | MetaCyc_GH9O_5147_MONOMER | -
MNXR63865_i | a C terminal 32 aminoacid peptide + a large subunit of hydrogenase 3 <=> a precursor of large subunit of hydrogenase 3 + H2O | intracellular | 3.4.23.51 | MetaCyc_GH9O_3530_MONOMER | -
MNXR19648_i | an AP(apurinic or apyrimidinic) site created by glycosylic bond cleavage <=> AP site removed from DNA | intracellular | 3.1.21.2 | MetaCyc_GH9O_803_MONOMER | -
MNXR61929_i | cyclobutadipyrimidine <=> DNA-Adjacent-Pyrimidines | intracellular | 4.1.99.3 | MetaCyc_GH9O_2822_MONOMER | -
MNXR58022_i | H2O + 1D-myo-inositol 6-phosphate(2-) <=> myo-inositol + phosphate | intracellular | 3.1.3.25 | MetaCyc_GH9O_2429_MONOMER | -
MNXR62244_i | myo-inositol + phosphate <=> 1D-myo-inositol (5)-monophosphate + H2O | intracellular | 3.1.3.25 | MetaCyc_GH9O_2429_MONOMER | -
MNXR37344_i | H2O + myo-inositol monophosphate <=> myo-inositol + phosphate | intracellular | 3.1.3.25 | MetaCyc_GH9O_2429_MONOMER | -
MNXR63326_i | H2O + 1D-myo-inositol (2) monophosphate <=> myo-inositol + phosphate | intracellular | - | - | -
MNXR24194_i | a DNA segment <=> a DNA segment in reverse orientation | intracellular | 5.99.1.- | MetaCyc_GH9O_3509_MONOMER | -
MNXR24139_i | an AP(apurinic or apyrimidinic) site created by glycosylic bond cleavage <=> a damaged DNA (purine or pyrimidine) | intracellular | 3.2.2.23 | MetaCyc_GH9O_4614_MONOMER | -
D-arabinose-5-phosphate aldose-ketose-isomerase | D-arabinose 5-phosphate <=> D-ribulose 5-phosphate(2-) | intracellular | 5.3.1.13 | MetaCyc_GH9O_3520_MONOMER or MetaCyc_GH9O_4123_MONOMER | -
MNXR4586_i | H(+) + D-ribulose 5-phosphate(2-) + ADP <=> ATP + D-ribulose | intracellular | 2.7.1.16, 2.7.1.47 | - | -
MNXR61924_i | D-lyxose <=> D-ribulose | intracellular | 5.3.1.3 | MetaCyc_GH9O_3695_MONOMER | -
MNXR9565_i | H(+) + H2O + guanidine + (S)-1-pyrroline-5-carboxylate <=> H(+) + N(omega)-hydroxyarginine | intracellular | 1.14.11.34 | - | -
MNXR62122_i | H(+) + L-xylulose 5-phosphate(2-) + ADP <=> L(or D)-ribulose + ATP | intracellular | 2.7.1.16 | MetaCyc_GH9O_129_MONOMER | -
MNXR5448_i | H(+) + ADP + L-ribulose 5-phosphate(2-) <=> ATP + L-ribulose | intracellular | 2.7.1.16 | - | -
MNXR5440_i | L-ribulose <=> L-arabinopyranose | intracellular | 5.3.1.4 | MetaCyc_GH9O_128_MONOMER | -
MNXR24217_i | a peptidoglycan polymer <=> a peptidoglycan polymer with GlcNAc end + a peptidoglycan polymer with 1,6-anhydromuropeptide end | intracellular | 3.2.1.- | MetaCyc_GH9O_3346_MONOMER or MetaCyc_GH9O_3511_MONOMER or MetaCyc_GH9O_3710_MONOMER or MetaCyc_GH9O_5749_MONOMER | -
MNXR20038_i | a protein with correct disulfide bonds <=> a protein with incorrect disulfide bonds | intracellular | 5.3.4.1 | MetaCyc_GH9O_2948_MONOMER or MetaCyc_GH9O_4946_MONOMER | -
MNXR56429_i | H(+) + serine zwitterion + phosphate <=> H(+) + O-phosphonatooxyserine(2-) + H2O | intracellular | 3.1.3.3 | MetaCyc_GH9O_5745_MONOMER | -
MNXR61895_i | H2O + crotonobetainyl-CoA <=> L-carnitinyl-CoA | intracellular | 4.2.1.- | MetaCyc_GH9O_85_MONOMER | -
MNXR62778_i | H(+) + H2O + N-methylmyosmine <=> H(+) + pseudooxynicotine | intracellular | - | - | -
MNXR48354_i | a tRNA pseudouridine38-40 <=> a tRNA uridine38-40 | intracellular | 5.4.99.12 | MetaCyc_GH9O_120_MONOMER or MetaCyc_GH9O_600_MONOMER or MetaCyc_GH9O_3633_MONOMER or MetaCyc_GH9O_3677_MONOMER or MetaCyc_GH9O_4086_MONOMER | -
MNXR61487_i | a DNA containing 6-O-methylguanine + peptidyl-cysteine <=> DNA (without 6-O-methylguanine) + a protein-S-methyl-L-cysteine | intracellular | 2.1.1.63 | MetaCyc_GH9O_1600_MONOMER | -
MNXR21353_i | H2O + benzyl benzoate <=> H(+) + benzoate + benzyl alcohol | intracellular | - | - | -
MNXR9766_i | H2O + benzoyl-CoA <=> H(+) + CoA + benzoate | intracellular | 3.1.2.23 | - | -
benzoyl-CoA:benzyl alcohol O-benzoyltransferase | CoA + benzyl benzoate <=> benzoyl-CoA + benzyl alcohol | intracellular | 2.3.1.196 | - | -
MNXR8754_i | beta-D-galactose <=> alpha-D-galactose | intracellular | 5.1.3.3, 5.1.3.- | MetaCyc_GH9O_2745_MONOMER | -
MNXR20373_i | H(+) + alpha-D-galactose 1-phosphate(2-) + ADP <=> ATP + alpha-D-galactose | intracellular | 2.7.1.6 | MetaCyc_GH9O_2744_MONOMER | -
MNXR21524_i | stachyose + H2O <=> alpha-D-galactose + raffinose | intracellular | 3.2.1.22 | MetaCyc_GH9O_5289_MONOMER | -
MNXR62547_i | A + alpha-D-galactose <=> H2O + alpha-D-galactoside | intracellular | 3.2.1.22 | MetaCyc_GH9O_5289_MONOMER | -
MNXR20123_i | H2O + beta-melibiose <=> beta-D-glucose + alpha-D-galactose | intracellular | 3.2.1.22 | MetaCyc_GH9O_5289_MONOMER | -
MNXR24841_i | H2O + alpha,alpha-trehalose 6-phosphate(2-) <=> beta-D-glucose + beta-D-glucose 6-phosphate(2-) | intracellular | 3.2.1.93 | MetaCyc_GH9O_5594_MONOMER | -
MNXR22119_i | beta-D-glucose + alpha-D-xylose <=> isoprimeverose + H2O | intracellular | 3.2.1.177 | MetaCyc_GH9O_4640_MONOMER | -
MNXR6513_i | H2O + raffinose <=> sucrose + alpha-D-galactose | intracellular | 3.2.1.-, 3.2.1.22 | MetaCyc_GH9O_5289_MONOMER | -
Sugar-phosphate phosphohydrolase | H2O + sugar phosphate <=> sucrose + phosphate | intracellular | 3.1.3.23 | MetaCyc_GH9O_4759_MONOMER or MetaCyc_GH9O_4905_MONOMER | -
MNXR62091_i | 2 H(+) + (E)-cinnamoyl-CoA(4-) <=> 3-phenylpropionyl-CoA | intracellular | - | - | -
D-glycero-beta-D-manno-heptose-7-phosphate aldose-ketose-isomerase | sedoheptulose 7-phosphate(2-) <=> D-glycero-D-manno-heptose 7-phosphate | intracellular | 5.3.1.28 | MetaCyc_GH9O_3285_MONOMER | -
MNXR58824_i | H(+) + D-glycero-beta-D-manno-heptose 1,7-bisphosphate + ADP <=> D-glycero-D-manno-heptose 7-phosphate + ATP | intracellular | 2.7.1.167 | MetaCyc_GH9O_3985_MONOMER | -
MNXR63873_i | single-stranded DNA <=> a short RNA Segment | intracellular | 2.7.7.- | MetaCyc_GH9O_3996_MONOMER | -
MNXR62102_i | ATP + cob(I)yrinate a,c-diamide <=> adenosylcob(III)yrinate a,c-diamide + triphosphate(4-) | intracellular | 2.5.1.17 | MetaCyc_GH9O_1523_MONOMER | -
MNXR61645_i | double-stranded DNA <=> a 5' phosphodinucleotide + a 5'-phosphooligonucleotide | intracellular | 3.1.21.1 | MetaCyc_GH9O_4922_MONOMER | -
MNXR63859_i | double-stranded DNA <=> a 5'-phosphooligonucleotide | intracellular | 3.1.11.5 | MetaCyc_GH9O_3715_MONOMER or MetaCyc_GH9O_3716_MONOMER or MetaCyc_GH9O_3718_MONOMER | -
Adenosine 3',5'-bisphosphate 3'-phosphohydrolase | H2O + adenosine 3',5'-bisphosphate <=> AMP + phosphate | intracellular | 3.1.3.7 | MetaCyc_GH9O_5532_MONOMER | -
MNXR49336_i | peptidylproline (ω = 180) <=> peptidylproline (ω = 0) | intracellular | 5.2.1.8 | MetaCyc_GH9O_116_MONOMER or MetaCyc_GH9O_3021_MONOMER or MetaCyc_GH9O_3117_MONOMER or MetaCyc_GH9O_4284_MONOMER or MetaCyc_GH9O_4286_MONOMER or MetaCyc_GH9O_4308_MONOMER or MetaCyc_GH9O_5521_MONOMER | -
MNXR49556_i | an epoxyqueuosine34 in tRNA <=> queuosine at position 34 of a tRNA | intracellular | - | MetaCyc_GH9O_5477_MONOMER | -
MNXR2316_i | (6R)-5,10-methenyltetrahydrofolate + ADP + phosphate <=> (6S)-5-formyltetrahydrofolate(2-) + ATP | intracellular | 6.3.3.2 | MetaCyc_GH9O_3805_MONOMER | -
MNXR32942_i | aldehydo-D-xylose <=> D-xylulose | intracellular | 5.3.1.5 | MetaCyc_GH9O_4536_MONOMER | -
MNXR5372_i | H(+) + D-xylulose 5-phosphate(2-) + ADP <=> ATP + D-xylulose | intracellular | 2.7.1.17 | MetaCyc_GH9O_4535_MONOMER | -
MNXR62606_i | H2O + Asn-tRNA(Asn) <=> 2 H(+) + L-asparagine zwitterion + tRNA(Asn) | intracellular | 3.1.1.29 | MetaCyc_GH9O_1441_MONOMER | -
MNXR24228_i | GlcNAc-1,6-anhMurNAc-L-Ala-γ-D-Glu-DAP-D-Ala + H2O <=> N-acetyl-β-D-glucosamine(anhydrous)-N-acetylmuramate + L-alanyl-gamma-D-glutamyl-meso-diaminopimelate-D-alanine | intracellular | 3.5.1.28 | MetaCyc_GH9O_181_MONOMER or MetaCyc_GH9O_502_MONOMER or MetaCyc_GH9O_3511_MONOMER or MetaCyc_GH9O_3713_MONOMER or MetaCyc_GH9O_5480_MONOMER | -
MNXR63890_i | N-acetyl-beta-D-glucosamine + 1,6-anhydro-N-acetyl-beta-muramate <=> N-acetyl-β-D-glucosamine(anhydrous)-N-acetylmuramate + H2O | intracellular | 3.2.1.52 | MetaCyc_GH9O_2310_MONOMER | -
MNXR24216_i | 3-methyladenine + a DNA containing a purinic site <=> a DNA with alkylated adenine + H2O | intracellular | 3.2.2.20 | MetaCyc_GH9O_4515_MONOMER | -
MNXR37313_i | beta-D-glucose 1-phosphate(2-) <=> alpha-D-glucose 1-phosphate(2-) | intracellular | - | - | -
MNXR61951_i | H(+) + dTDP + alpha-D-FucNAc4-(1->4)-beta-D-ManNAcA-(1->4)-D-GlcNAc-undecaprenyl diphosphate <=> beta-D-ManNAcA-(1->4)-alpha-D-GlcNAc-1-diphospho-ditrans,octacis-undecaprenol + dTDP-4-acetamido-4,6-dideoxy-D-galactose | intracellular | 2.4.1.- | MetaCyc_GH9O_4862_MONOMER | -
MNXR62919_i | H2O + phosphatidylglycerophosphate (1-octadecenoyl(9Z), 2-palmitoyl) <=> phosphate + 1-18:1-2-16:0-phosphatidylglycerol | intracellular | 3.1.3.27 | MetaCyc_GH9O_1538_MONOMER or MetaCyc_GH9O_3156_MONOMER | -
ATP:D-hexose 6-phosphotransferase | H(+) + D-hexose 6-phosphate + ADP <=> D-hexose + ATP | intracellular | 2.7.1.1 | MetaCyc_GH9O_555_MONOMER | -
MNXR2850_i | D-galacturonate <=> D-tagaturonate | intracellular | 5.3.1.12 | MetaCyc_GH9O_3907_MONOMER | -
MNXR23552_i | (Z)-but-2-ene-1,2,3-tricarboxylate <=> trans-2-methylaconitate | intracellular | - | - | -
MNXR63869_i | GMP(3-) + N(alpha)-acetyl-L-lysine methyl ester <=> N(epsilon)-(5'-guanylyl)-N(alpha)-acetyl-L-lysine methyl ester + H2O | intracellular | 3.9.1.- | MetaCyc_GH9O_2314_MONOMER | -
MNXR61712_i | an N-acetyl-β-D-hexosaminide + H2O <=> an N-acetyl-β-D-hexosamine + A | intracellular | 3.2.1.52 | MetaCyc_GH9O_2310_MONOMER | -
MNXR21669_i | H2O + 5-chloro-4-hydroxy-2-oxopentanoate <=> 5-chloro-5-deoxy-D-ribonate | intracellular | 4.2.1.- | MetaCyc_GH9O_4839_MONOMER | -
MNXR62415_i | H2O + an N-acetyl-D-galactosalaminyl-[glycoprotein] <=> Polysaccharide + N-acetyl-beta-D-galactosamine | intracellular | 3.2.1.52 | MetaCyc_GH9O_2310_MONOMER | -
MNXR62645_i | H2O + beta-D-GlcpNAc-(1->4)-beta-D-GlcpNAc-(1->4)-beta-D-GlcpNAc <=> N-acetyl-D-glucosamine + N,N'-diacetylchitobiose | intracellular | 3.2.1.52 | MetaCyc_GH9O_2310_MONOMER | -
MNXR63871_i | ADP + single-stranded DNA + phosphate <=> a supercoiled duplex DNA + ATP | intracellular | - | MetaCyc_GH9O_2681_MONOMER or MetaCyc_GH9O_4634_MONOMER or MetaCyc_GH9O_4901_MONOMER or MetaCyc_GH9O_5219_MONOMER | -
MNXR20567_i | H(+) + N-acetyl-D-glucosamine 6-phosphate + ADP <=> N-acetyl-beta-D-glucosamine + ATP | intracellular | 2.7.1.59 | MetaCyc_GH9O_2295_MONOMER | -
MNXR19906_i | cleaved repressor LexA <=> repressor LexA | intracellular | 3.4.21.88 | MetaCyc_GH9O_5209_MONOMER | -
MNXR63918_i | H2O + 3-trans,5-cis-tetradecadienoyl-CoA <=> H(+) + CoA + 3-trans,5-cis-tetradecadienoate | intracellular | 3.1.2.- | MetaCyc_GH9O_3103_MONOMER | -
D-ribose pyranase | beta-D-ribopyranose <=> beta-D-ribose | intracellular | 5.-.-.-, 5.4.99.-, 5.5.1.n1 | MetaCyc_GH9O_4815_MONOMER | -
MNXR19655_i | DNA combined with exogenous DNA to form a recombinational junction <=> resolution of recombinational junction formation of two intact strands | intracellular | 3.1.22.4 | MetaCyc_GH9O_1264_MONOMER | -
MNXR9194_i | a 23S rRNA pseudouridine746 <=> a 23S rRNA uridine746 | intracellular | 5.4.99.29 | MetaCyc_GH9O_3365_MONOMER or MetaCyc_GH9O_5176_MONOMER | -
MNXR21744_i | a 23S rRNA pseudouridine1911/1915/1917 <=> a 23S rRNA uridine1911/1915/1917 | intracellular | 5.4.99.23 | MetaCyc_GH9O_3365_MONOMER or MetaCyc_GH9O_5176_MONOMER | -
MNXR24435_i | trehalose-cis-keto-mono-mycolate + phosphate <=> 6-O-cis-keto-mycolyl-trehalose-6-phosphate + H2O | intracellular | 3.1.3.12 | MetaCyc_GH9O_1227_MONOMER | -
MNXR9197_i | a 23S rRNA pseudouridine2457 <=> a 23S rRNA uridine2457 | intracellular | 5.4.99.20 | MetaCyc_GH9O_3365_MONOMER or MetaCyc_GH9O_5176_MONOMER | -
MNXR24432_i | alpha,alpha'-trehalose 6-mycolate + phosphate <=> 6-O-mycolyl-trehalose-6-phosphate + H2O | intracellular | 3.1.3.12 | MetaCyc_GH9O_1227_MONOMER | -
MNXR21745_i | a 23S rRNA pseudouridine955/2504/2580 <=> a 23S rRNA uridine955/2504/2580 | intracellular | 5.4.99.24 | MetaCyc_GH9O_2335_MONOMER or MetaCyc_GH9O_3365_MONOMER or MetaCyc_GH9O_5176_MONOMER | -
MNXR9198_i | a 23S rRNA pseudouridine2604 <=> a uridine2604 in 23S rRNA | intracellular | 5.4.99.21 | MetaCyc_GH9O_3365_MONOMER or MetaCyc_GH9O_5176_MONOMER | -
MNXR24436_i | trehalose-trans-keto-mono-mycolate + phosphate <=> 6-O-trans-keto-mycolyl-trehalose-6-phosphate + H2O | intracellular | 3.1.3.12 | MetaCyc_GH9O_1227_MONOMER | -
MNXR9199_i | a pseudouridine2605 in 23S rRNA <=> a 23S rRNA uridine2605 | intracellular | 5.4.99.22 | MetaCyc_GH9O_3365_MONOMER or MetaCyc_GH9O_5176_MONOMER | -
MNXR24433_i | trehalose-cis-methoxy-mono-mycolate + phosphate <=> 6-O-cis-methoxy-mycolyl-trehalose-6-phosphate + H2O | intracellular | 3.1.3.12 | MetaCyc_GH9O_1227_MONOMER | -
MNXR24434_i | trehalose-trans-methoxy-mono-mycolate + phosphate <=> 6-O-trans-methoxy-mycolyl-trehalose-6-phosphate + H2O | intracellular | 3.1.3.12 | MetaCyc_GH9O_1227_MONOMER | -
MNXR20632_i | a phosphorylated isocitrate dehydrogenase + ADP <=> an isocitrate dehydrogenase + ATP | intracellular | 2.7.11.5 | MetaCyc_GH9O_5168_MONOMER | -
MNXR20792_i | (S)-4,5-dihydroxypentane-2,3-dione <=> (2S,4S)-2-methyl-2,4-dihydroxydihydrofuran-3-one | intracellular | - | - | -
MNXR20794_i | H2O + (2S,4S)-2-methyl-2,4-dihydroxydihydrofuran-3-one <=> (2S,4S)-2-methyl-2,3,3,4-tetrahydroxytetrahydrofuran | intracellular | - | - | -
MNXR20037_i | a cis-Δ3-decenoyl-[acp] <=> a trans-Δ2-decenoyl-[acp] | intracellular | 5.3.3.14 | - | -
MNXR63002_i | 2-Hydroxy-2,4-pentadienoate <=> (3Z)-2-oxopent-3-enoate | intracellular | - | - | -
MNXR24096_i | H(+) + 3-isopropenyl-6-oxoheptanoate <=> 7-hydroxy-4-isopropenyl-7-methyloxepan-2-one | intracellular | 1.14.13.105 | - | -
RXN-14026 | CMP + H2O <=> cytidine + phosphate | intracellular | - | MetaCyc_GH9O_3066_MONOMER | -
MNXR63184_i | 2-acylglycerol <=> a monoacylglycerol | intracellular | - | - | -
MNXR11325_i | H(+) + GMP(3-) + adenosylcobalamin 5'-phosphate <=> adenosylcobinamide-GDP + alpha-ribazole 5'-phosphate(2-) | intracellular | 2.7.8.26 | MetaCyc_GH9O_1086_MONOMER | -
MNXR9339_i | H2O + adenosylcobalamin 5'-phosphate <=> adenosylcobalamin + phosphate | intracellular | 3.1.3.73 | MetaCyc_GH9O_2900_MONOMER | -
MNXR22398_i | 2,3-diketogulonate <=> 2-carboxy-L-xylonolactone | intracellular | - | - | -
MNXR22399_i | H2O + 2-carboxy-L-xylonolactone <=> H(+) + 2-carboxy-L-threo-pentonate | intracellular | - | - | -
MNXR61609_i | H(+) + a purine diphosphate + adenosylcobinamide phosphate(1-) <=> a purine triphosphate + adenosylcobinamide | intracellular | 2.7.1.156 | MetaCyc_GH9O_1085_MONOMER | -
MNXR22400_i | cyclic- 3,4-O-oxalyl-L-threonate <=> cyclic-2,3-O-oxalyl-L-threonate | intracellular | - | - | -
2-Deoxy-D-glucose 6-phosphate phosphohydrolase | H2O + 2-deoxy-D-glucose 6-phosphate <=> phosphate + 2-deoxy-D-glucose | intracellular | 3.1.3.68 | MetaCyc_GH9O_2015_MONOMER | -
MNXR24190_i | a 3' half-tRNA molecule with a hydroxyl on its 5' end <=> a ligated tRNA | intracellular | 6.5.1.- | MetaCyc_GH9O_238_MONOMER | -
MNXR24355_i | ferric (2,3-dihydroxybenzoylserine)3 <=> ferric enterobactin + H2O | intracellular | - | MetaCyc_GH9O_2970_MONOMER | -
MNXR9192_i | a tRNA pseudouridine13 <=> a tRNA uridine13 | intracellular | 5.4.99.27 | MetaCyc_GH9O_3677_MONOMER | -
MNXR9193_i | a tRNA pseudouridine32 <=> a tRNA uridine32 | intracellular | 5.4.99.28 | MetaCyc_GH9O_3677_MONOMER | -
MNXR1900_i | 3 H2O + enterobactin <=> 3 H(+) + 3 N-(2,3-dihydroxybenzoyl)-L-serinate | intracellular | - | MetaCyc_GH9O_2970_MONOMER | -
MNXR9190_i | a tRNA pseudouridine55 <=> a tRNA uridine55 | intracellular | 5.4.99.25 | MetaCyc_GH9O_3677_MONOMER | -
MNXR24324_i | AMP + RNase II substrate with no poly-A tail <=> RNase II poly-A substrate mRNA | intracellular | 3.1.13.1 | MetaCyc_GH9O_666_MONOMER or MetaCyc_GH9O_1550_MONOMER or MetaCyc_GH9O_1884_MONOMER or MetaCyc_GH9O_4188_MONOMER | -
MNXR9191_i | a tRNA pseudouridine65 <=> a tRNA uridine65 | intracellular | 5.4.99.26 | MetaCyc_GH9O_3677_MONOMER | -
MNXR62124_i | (S)-4,5-dihydroxypentane-2,3-dione <=> (2R,4S)-2-methyl-2,4-dihydroxydihydrofuran-3-one | intracellular | - | - | -
MNXR62125_i | H2O + (2R,4S)-2-methyl-2,4-dihydroxydihydrofuran-3-one <=> (2R,4S)-2-methyltetrahydrofuran-2,3,3,4-tetrol | intracellular | - | - | -
MNXR19561_i | H(+) + ADP + a protein-L-tyrosine phosphate <=> ATP + a [protein]-L-tyrosine | intracellular | 2.7.10.1, 2.7.10.2 | MetaCyc_GH9O_912_MONOMER | -
MNXR20666_i | H2O + a protein-L-tyrosine phosphate <=> a [protein]-L-tyrosine + phosphate | intracellular | 3.1.3.48 | MetaCyc_GH9O_911_MONOMER | -
MNXR63637_i | H(+) + an aminated amine donor + vanillin <=> vanillylamine + a deaminated amine donor | intracellular | 2.6.1.- | MetaCyc_GH9O_2952_MONOMER | -
MNXR61838_i | ATP + double-stranded DNA <=> a negatively supercoiled DNA + ADP + phosphate | intracellular | 5.99.1.3 | MetaCyc_GH9O_714_MONOMER or MetaCyc_GH9O_4763_MONOMER | -
MNXR20040_i | a negatively supercoiled DNA <=> a relaxed DNA | intracellular | 5.99.1.2 | MetaCyc_GH9O_1529_MONOMER or MetaCyc_GH9O_2042_MONOMER or MetaCyc_GH9O_3954_MONOMER or MetaCyc_GH9O_3962_MONOMER or MetaCyc_GH9O_5336_MONOMER | -
MNXR63919_i | 3-trans,5-cis-tetradecadienoyl-CoA <=> 2-trans,5-cis-tetradecadienoyl-CoA | intracellular | - | - | -
MNXR24269_i | H2O + 2-trans,5-cis-tetradecadienoyl-CoA <=> 3-hydroxy-5-cis-tetradecenoyl-CoA | intracellular | - | - | -
MNXR49853_i | H2O + peptidoglycan D-alanyl-DAP crosslink <=> peptidoglycan tetrapeptide, glycan chain 1 + peptidoglycan tetrapeptide, glycan chain 2 | intracellular | 3.4.-.- | MetaCyc_GH9O_849_MONOMER | -
ATP:1,6-anhydro-N-acetylmuramate 6-phosphotransferase | H2O + 1,6-anhydro-N-acetyl-beta-muramate + ATP <=> H(+) + N-acetyl-beta-muramate 6-phosphate + ADP | intracellular | 2.7.1.170 | MetaCyc_GH9O_1872_MONOMER | -
MNXR37949_i | H2O + xylan <=> alpha-D-xylose | intracellular | 3.2.1.177 | MetaCyc_GH9O_4640_MONOMER | -
BIOMASS_REACTION | glycine + L-tyrosine zwitterion + L-aspartate(1-) + L-lysinium(1+) + L-threonine zwitterion + L-isoleucine zwitterion + L-leucine zwitterion + L-valine zwitterion + L-argininium(1+) + L-asparagine zwitterion + glutamate(1-) + L-glutamine zwitterion + L-proline + L-histidine zwitterion + L-alanine zwitterion + L-serine + L-cysteine zwitterion + L-methionine zwitterion + L-phenylalanine + L-tryptophan zwitterion + AMP + GMP(3-) + CMP + UMP(2-) + dAMP + dGMP(2-) + dCMP(2-) + dTMP + glycogen + ATP => ADP + phosphate + biomass | biomass | - | - | -
Arylsulfate:phenol sulfotransferase | aryl sulfate + phenol <=> aryl sulfate + phenol | intracellular | 2.8.2.22 | MetaCyc_GH9O_3975_MONOMER | -
MNXR20651_i | ATP + long chain polyphosphate <=> long chain polyphosphate + ADP | intracellular | 2.7.4.1 | MetaCyc_GH9O_441_MONOMER | -
MNXR20341_i | H2O + long chain polyphosphate <=> long chain polyphosphate + phosphate | intracellular | 3.6.1.11 | MetaCyc_GH9O_440_MONOMER | -
MNXR19827_i | polypeptide <=> 2 polypeptide | intracellular | 3.4.11.-, 3.4.11.2, 3.4.21.- | MetaCyc_GH9O_266_MONOMER or MetaCyc_GH9O_4163_MONOMER or MetaCyc_GH9O_4165_MONOMER or MetaCyc_GH9O_2499_MONOMER | -